Fatty Acid Degradation in an organism or community that the file does not name
Subsystem of SRR9220617.asm1 (Gibbons-Lab/2021_microbiome_course_data), a genome-scale metabolic model of an organism or community that the file does not name. It holds 7 reactions and 10 genes.
The model file names no subsystems; reactions are grouped by the subsystem or pathway that their identifiers have in BiGG, VMH, KEGG or MetaCyc, so a group may be only a fragment of its pathway.

reaction | equation | compartment | EC | gene rule | PMID
ACOAD1: Acyl-CoA dehydrogenase (butanoyl-CoA) | Crotonoyl-CoA + H+ + NADH → Butanoyl-CoA + NAD+ | cytosol | 1.3.1.44, 1.3.1.9, 1.3.99.2 | k141_86_206 | -
ACOAD2: Acyl-CoA dehydrogenase (hexanoyl-CoA) | H+ + Trans-Hex-2-enoyl-CoA + NADH ⇌ Hexanoyl-CoA (n-C6:0CoA) + NAD+ | cytosol | 1.3.1.44 | k141_182_6 or k141_86_206 | -
ACOAD3: Acyl-CoA dehydrogenase (octanoyl-CoA) | NAD+ + Octanoyl-CoA (n-C8:0CoA) ⇌ H+ + NADH + Trans-Oct-2-enoyl-CoA | cytosol | 1.3.99.3 | k141_182_6 or k141_86_206 | -
FACOAL140: Fatty acid  CoA ligase  tetradecanoate | ATP + CoA + Tetradecanoate (n-C14:0) → AMP + Diphosphate + Tetradecanoyl-CoA (n-C14:0CoA) | cytosol | - | k141_139_116 or k141_51_193 or k141_51_369 or k141_51_91 or k141_98_183 | -
ACOAD6: Acyl-CoA dehydrogenase (tetradecanoyl-CoA) | NAD+ + Tetradecanoyl-CoA (n-C14:0CoA) ⇌ H+ + NADH + Trans-Tetradec-2-enoyl-CoA | cytosol | 1.3.99.3 | k141_182_6 or k141_86_206 | -
HBCE: 3 hydroxyacyl CoA dehydratase  3 hydroxybutanoyl CoA | (S)-3-Hydroxybutanoyl-CoA ⇌ (R)-3-Hydroxybutyryl-CoA | cytosol | - | k141_139_135 or k141_26_75 | -
HBRCH: R hydroxy acyl CoA thioesterase  C40 | (R)-3-Hydroxybutyryl-CoA + H2O → (R)-3-Hydroxybutanoate + CoA + H+ | cytosol | - | k141_134_41 | -